Phenylalanine, tyrosine and tryptophan biosynthesis in an organism or community that the file does not name
Subsystem of SRR9205783.asm1 (Gibbons-Lab/2021_microbiome_course_data), a genome-scale metabolic model of an organism or community that the file does not name. It holds 3 reactions and 4 genes.
The model file names no subsystems; reactions are grouped by the subsystem or pathway that their identifiers have in BiGG, VMH, KEGG or MetaCyc, so a group may be only a fragment of its pathway.

- Chorismate + Ammonium → Anthranilate + H2O + H+ + Pyruvate in the cytosol. Anthranilate synthase 2 (EC 4.1.3.27), encoded by k141_9_46 or k141_9_47 or (k141_9_46 and k141_9_47).
- L-Arogenate → CO2 + H2O + L-Phenylalanine in the cytosol. L-Arogenate hydro-lyase (EC 4.2.1.51, 4.2.1.91), encoded by k141_96_40.
- NADP+ + Quinate ⇌ 3-Dehydroquinate + H+ + NADPH in the cytosol. Quinate dehydrogenase  NADP, encoded by k141_90_34.